One subsystem of SRR9275434.asm1 (Gibbons-Lab/2021_microbiome_course_data), a genome-scale metabolic model of an organism or community that the file does not name: 3 reactions and 2 genes.
The model file names no subsystems; reactions are grouped by the subsystem or pathway that their identifiers have in BiGG, VMH, KEGG or MetaCyc, so a group may be only a fragment of its pathway.

reaction | equation | compartment | EC | gene rule | PMID
L-aspartate oxidase | L-Aspartate + NAD+ -> 2 H+ + Iminoaspartate + NADH | cytosol | 1.4.1.21 | k141_11_48 | -
L-aspartate oxidase | L-Aspartate + NADP+ -> 2 H+ + Iminoaspartate + NADPH | cytosol | 1.4.1.21 | k141_11_48 | -
NAPRTase (rev) | H+ + Nicotinate + 5-Phospho-alpha-D-ribose 1-diphosphate <-> Nicotinate D-ribonucleotide + Diphosphate | cytosol | 2.4.2.11 | k141_36_113 | -

Subsystem: Nicotinate and nicotinamide metabolism